# Cardiolipin Biosynthesis CL(18:0/18:1(11Z)/22:6(4Z,7Z,10Z,13Z,16Z,19Z)/22:6(4Z,7Z,10Z,13Z,16Z,19Z)) (SMP0069601, PW070614)

Organism: Mus musculus
Category: Metabolic

## Steps
1. NADH + Dihydroxyacetone phosphate + Hydrogen Ion => NAD + Glycerol 3-phosphate; catalysed by Glycerol-3-phosphate dehydrogenase [NAD(+)], cytoplasmic (Gpd1)
2. Stearoyl-CoA + Glycerol 3-phosphate => Coenzyme A + LPA(18:0/0:0); catalysed by Glycerol-3-phosphate acyltransferase 1, mitochondrial (Gpam)
3. LPA(18:0/0:0) + cis-Vaccenoyl-CoA => Coenzyme A + PA(18:0/18:1(11Z)); catalysed by 1-acyl-sn-glycerol-3-phosphate acyltransferase epsilon (Agpat5)
4. Transport: PA(18:0/18:1(11Z)) [Mitochondrial Outer Membrane] => PA(18:0/18:1(11Z)) [Mitochondrial Inner Membrane]
5. Cytidine triphosphate + PA(18:0/18:1(11Z)) => CDP-DG(18:0/18:1(11Z)) + Pyrophosphate; catalysed by Phosphatidate cytidylyltransferase 2 (Cds2); EC 2.7.7.41
6. CDP-DG(18:0/18:1(11Z)) + Glycerol 3-phosphate => Cytidine monophosphate + PGP(18:0/18:1(11Z)); catalysed by CDP-diacylglycerol--glycerol-3-phosphate 3-phosphatidyltransferase, mitochondrial (Pgs1); EC 2.7.8.5
7. Water + PGP(18:0/18:1(11Z)) => PG(18:0/18:1(11Z)) + Phosphate; catalysed by Phosphatidylglycerophosphatase and protein-tyrosine phosphatase 1 (Ptpmt1)
8. PG(18:0/18:1(11Z)) + CDP-DG(22:6(4Z,7Z,10Z,13Z,16Z,19Z)/22:6(4Z,7Z,10Z,13Z,16Z,19Z)) => Cytidine monophosphate + CL(18:0/18:1(11Z)/22:6(4Z,7Z,10Z,13Z,16Z,19Z)/22:6(4Z,7Z,10Z,13Z,16Z,19Z)); catalysed by Cardiolipin synthase (CMP-forming) (Crls1)

## Linked pathways
Glycolysis via Dihydroxyacetone phosphate

## Proteins
Glycerol-3-phosphate acyltransferase 1, mitochondrial (Gpam, Q61586); Phosphatidylglycerophosphatase and protein-tyrosine phosphatase 1 (Ptpmt1, Q66GT5); CDP-diacylglycerol--glycerol-3-phosphate 3-phosphatidyltransferase, mitochondrial (Pgs1, Q8BHF7); Phosphatidate cytidylyltransferase 2 (Cds2, Q99L43); 1-acyl-sn-glycerol-3-phosphate acyltransferase epsilon (Agpat5, Q9D1E8); Cardiolipin synthase (CMP-forming) (Crls1, Q80ZM8); Glycerol-3-phosphate dehydrogenase [NAD(+)], cytoplasmic (Gpd1, P13707)

## Metabolites
CDP-DG(18:0/18:1(11Z)); CDP-DG(22:6(4Z,7Z,10Z,13Z,16Z,19Z)/22:6(4Z,7Z,10Z,13Z,16Z,19Z)); CL(18:0/18:1(11Z)/22:6(4Z,7Z,10Z,13Z,16Z,19Z)/22:6(4Z,7Z,10Z,13Z,16Z,19Z)); Coenzyme A; Cytidine monophosphate; Cytidine triphosphate; Dihydroxyacetone phosphate; Glycerol 3-phosphate; Hydrogen Ion; LPA(18:0/0:0); NAD; NADH; PA(18:0/18:1(11Z)); PG(18:0/18:1(11Z)); PGP(18:0/18:1(11Z)); Phosphate; Pyrophosphate; Stearoyl-CoA; Water; cis-Vaccenoyl-CoA

## Description
Cardiolipin (CL) is an important component of the inner mitochondrial membrane where it constitutes about 20% of the total lipid composition. It is essential for the optimal function of numerous enzymes that are involved in mitochondrial energy metabolism (Wikipedia). Cardiolipin biosynthesis occurs mainly in the mitochondria, but there also exists an alternative synthesis route for CDP-diacylglycerol that takes place in the endoplasmic reticulum. This second route may supplement this pathway. All membrane-localized enzymes are coloured dark green in the image. First, dihydroxyacetone phosphate (or glycerone phosphate) from glycolysis is used by the cytosolic enzyme glycerol-3-phosphate dehydrogenase [NAD(+)] to synthesize sn-glycerol 3-phosphate. Second, the mitochondrial outer membrane enzyme glycerol-3-phosphate acyltransferase esterifies an acyl-group to the sn-1 position of sn-glycerol 3-phosphate to form 1-acyl-sn-glycerol 3-phosphate (lysophosphatidic acid or LPA). Third, the enzyme 1-acyl-sn-glycerol-3-phosphate acyltransferase converts LPA into phosphatidic acid (PA or 1,2-diacyl-sn-glycerol 3-phosphate) by esterifying an acyl-group to the sn-2 position of the glycerol backbone. PA is then transferred to the inner mitochondrial membrane to continue cardiolipin synthesis. Fourth, magnesium-dependent phosphatidate cytidylyltransferase catalyzes the conversion of PA into CDP-diacylglycerol. Fifth, CDP-diacylglycerol--glycerol-3-phosphate 3-phosphatidyltransferase synthesizes phosphatidylglycerophosphate (PGP). Sixth, phosphatidylglycerophosphatase and protein-tyrosine phosphatase dephosphorylates PGP to form phosphatidylglycerol (PG). Last, cardiolipin synthase catalyzes the synthesis of cardiolipin by transferring a phosphatidyl group from a second CDP-diacylglycerol to PG. It requires a divalent metal cation cofactor.